One subsystem of EMBL GEMs Rahnella aquatilis HX2, a genome-scale metabolic model of Rahnella aquatilis HX2: 61 reactions and 48 genes.
The model file names no subsystems; reactions are grouped by the subsystem or pathway that their identifiers have in BiGG, VMH, KEGG or MetaCyc, so a group may be only a fragment of its pathway.

1. Enterobacterial common antigen transferase (flippase, cytoplasm to periplasm)
   Undecaprenyl-diphospho N-acetylglucosamine-N-acetylmannosaminuronate-N-acetamido-4,6-dideoxy-D-galactose [cytosol] => Undecaprenyl-diphospho N-acetylglucosamine-N-acetylmannosaminuronate-N-acetamido-4,6-dideoxy-D-galactose [periplasm]
   Genes: WP_013577529.1

2. Enterobacterial common antigen polymerase (periplasm)
   2 Undecaprenyl-diphospho N-acetylglucosamine-N-acetylmannosaminuronate-N-acetamido-4,6-dideoxy-D-galactose => (enterobacterial common antigen)x2 undecaprenyl-diphosphate + H+ + Undecaprenyl diphosphate  (periplasm)
   Genes: WP_013577527.1 and WP_013577534.1

3. Enterobacterial common antigen polymerase (periplasm)
   (enterobacterial common antigen)x2 undecaprenyl-diphosphate + Undecaprenyl-diphospho N-acetylglucosamine-N-acetylmannosaminuronate-N-acetamido-4,6-dideoxy-D-galactose => (enterobacterial common antigen)x3 undecaprenyl-diphosphate + H+ + Undecaprenyl diphosphate  (periplasm)
   Genes: WP_013577527.1 and WP_013577534.1

4. Enterobacterial common antigen polymerase (periplasm)
   (enterobacterial common antigen)x3 undecaprenyl-diphosphate + Undecaprenyl-diphospho N-acetylglucosamine-N-acetylmannosaminuronate-N-acetamido-4,6-dideoxy-D-galactose => (enterobacterial common antigen)x4 undecaprenyl-diphosphate + H+ + Undecaprenyl diphosphate  (periplasm)
   Genes: WP_013577527.1 and WP_013577534.1

5. Enterobacterial common antigen (x4) O-antigen ligase (periplasm)
   Core oligosaccharide lipid A + (enterobacterial common antigen)x4 undecaprenyl-diphosphate => (enterobacterial common antigen)x4 core oligosaccharide lipid A + H+ + Undecaprenyl diphosphate  (periplasm)
   Genes: WP_013577617.1

6. Enterobacterial common antigen (x4) core oligosaccharide lipid A transport via ABC system (periplasm to extracellular)
   ATP [cytosol] + H2O [cytosol] + (enterobacterial common antigen)x4 core oligosaccharide lipid A [periplasm] => ADP [cytosol] + H+ [cytosol] + Phosphate [cytosol] + (enterobacterial common antigen)x4 core oligosaccharide lipid A [extracellular space]
   Genes: WP_013577144.1 and WP_013577145.1 and WP_013577255.1 and WP_013577256.1 and WP_013577257.1

7. Lipid A core kinase (periplasm)
   Core oligosaccharide lipid A + Undecaprenyl diphosphate => Core oligosaccharide lipid A diphosphate + Undecaprenyl phosphate  (periplasm)
   Genes: WP_013574653.1

8. Core oligosaccharide lipid A diphosphate transport via ABC system (periplasm to extracellular)
   ATP [cytosol] + H2O [cytosol] + Core oligosaccharide lipid A diphosphate [periplasm] => ADP [cytosol] + H+ [cytosol] + Phosphate [cytosol] + Core oligosaccharide lipid A diphosphate [extracellular space]
   Genes: WP_013577144.1 and WP_013577145.1 and WP_013577255.1 and WP_013577256.1 and WP_013577257.1

9. Undecaprenyl phosphate transport (cytoplasm to periplasm)
   Undecaprenyl phosphate [periplasm] => Undecaprenyl phosphate [cytosol]

10. Undecaprenyl phosphate-L-Ara4FN transferase
   Undecaprenyl phosphate + Uridine 5''-diphospho-{beta}-4-deoxy-4-formamido-L-arabinose => Undecaprenyl phosphate-4-amino-4-formyl-L-arabinose + UDP  (cytosol)
   Genes: WP_013576124.1

11. Undecaprenyl phosphate-L-Ara4FN formylase
   H2O + Undecaprenyl phosphate-4-amino-4-formyl-L-arabinose => Formate + Undecaprenyl phosphate-4-amino-4-deoxy-L-arabinose  (cytosol)
   Genes: WP_013576122.1

12. Transport (cytoplasm to periplasm)
   Undecaprenyl phosphate-4-amino-4-deoxy-L-arabinose [cytosol] => Undecaprenyl phosphate-4-amino-4-deoxy-L-arabinose [periplasm]
   Genes: WP_013576120.1 and WP_015690171.1

13. 4-amino-4-deoxy-L-arabinotransferase (LPS lipid A modification, periplasmic face of membrane))
   Core oligosaccharide lipid A + Undecaprenyl phosphate-4-amino-4-deoxy-L-arabinose => 4-Amino-4-deoxy-L-arabinose modified core oligosaccharide lipid A + Undecaprenyl phosphate  (periplasm)
   Genes: WP_013576121.1

14. Arabinose modified core oligosaccharide lipid A transport via ABC system (periplasm to extracellular)
   ATP [cytosol] + H2O [cytosol] + 4-Amino-4-deoxy-L-arabinose modified core oligosaccharide lipid A [periplasm] => ADP [cytosol] + H+ [cytosol] + Phosphate [cytosol] + 4-Amino-4-deoxy-L-arabinose modified core oligosaccharide lipid A [extracellular space]
   Genes: WP_013577144.1 and WP_013577145.1 and WP_013577255.1 and WP_013577256.1 and WP_013577257.1

15. KDO(2)-lipid IV A transport via ABC system (periplasm to extracellular)
   ATP [cytosol] + H2O [cytosol] + KDO(2)-lipid IV(A) [periplasm] => ADP [cytosol] + H+ [cytosol] + Phosphate [cytosol] + KDO(2)-lipid IV(A) [extracellular space]
   Genes: WP_013577144.1 and WP_013577145.1 and WP_013577255.1 and WP_013577256.1 and WP_013577257.1

16. 3-deoxy -D-manno-octulosonic -acid 8-phosphate synthase, EC 2.5.1.55
   D-Arabinose 5-phosphate + H2O + Phosphoenolpyruvate => 3-Deoxy-D-manno-octulosonate 8-phosphate + Phosphate  (cytosol)
   Genes: WP_015689950.1

17. 3-deoxy-manno-octulosonate-8-phosphatase, EC 3.1.3.45
   H2O + 3-Deoxy-D-manno-octulosonate 8-phosphate => 3-Deoxy-D-manno-2-octulosonate + Phosphate  (cytosol)
   Genes: WP_013577254.1

18. 3-deoxy-manno-octulosonate cytidylyltransferase, EC 2.7.7.38
   CTP + 3-Deoxy-D-manno-2-octulosonate => CMP-3-deoxy-D-manno-octulosonate + Diphosphate  (cytosol)
   Genes: WP_013574843.1

19. 3-deoxy-D-manno-octulosonic acid transferase, EC 2.4.99.12
   CMP-3-deoxy-D-manno-octulosonate + 2,3,2'3'-Tetrakis(beta-hydroxymyristoyl)-D-glucosaminyl-1,6-beta-D-glucosamine 1,4'-bisphosphate => CMP + H+ + KDO-lipid IV(A)  (cytosol)
   Genes: WP_013577621.1

20. 3-deoxy-D-manno-octulosonic acid transferase, EC 2.4.99.13
   CMP-3-deoxy-D-manno-octulosonate + KDO-lipid IV(A) => CMP + H+ + KDO(2)-lipid IV(A)  (cytosol)
   Genes: WP_013577621.1

21. Endotoxin Synthesis (lauroyl transferase), EC 2.3.1.241
   Dodecanoyl-ACP (n-C12:0ACP) + KDO(2)-lipid IV(A) => Acyl carrier protein + KDO(2)-lipid IV(A) with laurate  (cytosol)
   Genes: WP_013576269.1

22. UDP-N-acetylglucosamine acyltransferase, EC 2.3.1.129
   (R)-3-Hydroxytetradecanoyl-[acyl-carrier protein] + UDP-N-acetyl-D-glucosamine <=> Acyl carrier protein + UDP-3-O-(3-hydroxytetradecanoyl)-N-acetylglucosamine  (cytosol)
   Genes: WP_013574205.1 or (WP_013574205.1 and WP_015690190.1)

23. UDP-3-O-acetylglucosamine deacetylase, EC 3.5.1.108
   H2O + UDP-3-O-(3-hydroxytetradecanoyl)-N-acetylglucosamine => Acetate + UDP-3-O-(3-hydroxytetradecanoyl)-D-glucosamine  (cytosol)
   Genes: WP_015690467.1

24. UDP-3-O-(3-hydroxymyristoyl)glucosamine acyltransferase, EC 2.3.1.191
   (R)-3-Hydroxytetradecanoyl-[acyl-carrier protein] + UDP-3-O-(3-hydroxytetradecanoyl)-D-glucosamine => Acyl carrier protein + H+ + UDP-2,3-bis(3-hydroxytetradecanoyl)glucosamine  (cytosol)
   Genes: WP_013574203.1

25. Lipid A disaccaride synthase, EC 2.4.1.182
   2,3-Bis(3-hydroxytetradecanoyl)-beta-D-glucosaminyl 1-phosphate + UDP-2,3-bis(3-hydroxytetradecanoyl)glucosamine => H+ + Lipid A Disaccharide + UDP  (cytosol)
   Genes: WP_013574206.1

26. Tetraacyldisaccharide 4'kinase, EC 2.7.1.130
   ATP + Lipid A Disaccharide => ADP + H+ + 2,3,2'3'-Tetrakis(beta-hydroxymyristoyl)-D-glucosaminyl-1,6-beta-D-glucosamine 1,4'-bisphosphate  (cytosol)
   Genes: WP_013574838.1

27. UDP-sugar hydrolase, EC 3.6.1.54
   H2O + UDP-2,3-bis(3-hydroxytetradecanoyl)glucosamine => 2 H+ + 2,3-Bis(3-hydroxytetradecanoyl)-beta-D-glucosaminyl 1-phosphate + UMP  (cytosol)
   Genes: WP_015690296.1

28. Endotoxin Synthesis (myristoyl transferase), EC 2.3.1.243
   KDO(2)-lipid IV(A) with laurate + Myristoyl-ACP (n-C14:0ACP) => Acyl carrier protein + KDO(2)-lipid (A)  (cytosol)
   Genes: WP_013575308.1

29. Heptosyltransferase I (LPS core synthesis), EC 2.4
   ADP-L-glycero-D-manno-heptose + KDO(2)-lipid (A) => ADP + H+ + Heptosyl-kdo2-lipidA  (cytosol)
   Genes: WP_013577614.1

30. Heptosyltransferase II (LPS core synthesis), EC 2
   ADP-L-glycero-D-manno-heptose + Heptosyl-kdo2-lipidA => ADP + H+ + Heptosyl-heptosyl-kdo2-lipidA  (cytosol)
   Genes: WP_013577613.1 or WP_013578169.1

31. LPS heptose kinase I (LPS core synthesis)
   ATP + Heptosyl-heptosyl-kdo2-lipidA => ADP + H+ + Phospho-heptosyl-heptosyl-kdo2-lipidA  (cytosol)

32. Heptosyltransferase III (LPS core synthesis)
   ADP-L-glycero-D-manno-heptose + Phospho-heptosyl-heptosyl-kdo2-lipidA => ADP + H+ + Heptosyl-phospho-heptosyl-heptosyl-kdo2-lipidA  (cytosol)
   Genes: WP_013577619.1 or WP_013578170.1

33. LPS heptose kinase II (LPS core synthesis)
   ATP + Heptosyl-phospho-heptosyl-heptosyl-kdo2-lipidA => ADP + H+ + Phospho-heptosyl-phospho-heptosyl-heptosyl-kdo2-lipidA  (cytosol)

34. 3-deoxy-D-manno-octulosonic acid transferase III (LPS core biosynthesis)
   CMP-3-deoxy-D-manno-octulosonate + Phospho-heptosyl-phospho-heptosyl-heptosyl-kdo2-lipidA => CMP + H+ + Kdo-phospho-heptosyl-phospho-heptosyl-heptosyl-kdo2-lipidA  (cytosol)

35. Rhamnosyltransferase I (LPS core biosynthesis)
   DTDP-L-rhamnose + Kdo-phospho-heptosyl-phospho-heptosyl-heptosyl-kdo2-lipidA => DTDP + H+ + Inner core oligosaccharide lipid A (E coli)  (cytosol)
   Genes: WP_013574499.1

36. Glucosyltransferase I (LPS core synthesis)
   Inner core oligosaccharide lipid A (E coli) + UDPglucose => Glucosyl-inner core oligosaccharide lipid A + H+ + UDP  (cytosol)
   Genes: WP_013577620.1

37. Galactosyltransferase I (LPS core synthesis)
   Glucosyl-inner core oligosaccharide lipid A + UDPglucose => Galactosyl-glucosyl-inner core oligosaccharide lipid A + H+ + UDP  (cytosol)
   Genes: WP_015690081.1

38. Glucosyltransferase II (LPS core synthesis)
   Galactosyl-glucosyl-inner core oligosaccharide lipid A + UDPglucose => Glucosyl-galactosyl-glucosyl-inner core oligosaccharide lipid A + H+ + UDP  (cytosol)

39. Glucosyltransferase III (LPS core synthesis)
   Glucosyl-galactosyl-glucosyl-inner core oligosaccharide lipid A + UDPglucose => Glucosyl-glucosyl-galactosyl-glucosyl-inner core oligosaccharide lipid A + H+ + UDP  (cytosol)
   Genes: WP_013577616.1

40. Heptosyltransferase IV (LPS core synthesis), EC 2.4.1.56
   ADP-L-glycero-D-manno-heptose + Glucosyl-glucosyl-galactosyl-glucosyl-inner core oligosaccharide lipid A => ADP + Core oligosaccharide lipid A + H+  (cytosol)

41. Core oligosaccharide lipid A transport via ABC system (periplasm)
   ATP [cytosol] + Core oligosaccharide lipid A [cytosol] + H2O [cytosol] => ADP [cytosol] + H+ [cytosol] + Phosphate [cytosol] + Core oligosaccharide lipid A [periplasm]
   Genes: WP_013574837.1

42. Core oligosaccharide lipid A transport via ABC system (periplasm to extracellular)
   ATP [cytosol] + H2O [cytosol] + Core oligosaccharide lipid A [periplasm] => ADP [cytosol] + H+ [cytosol] + Phosphate [cytosol] + Core oligosaccharide lipid A [extracellular space]
   Genes: WP_013577144.1 and WP_013577145.1 and WP_013577255.1 and WP_013577256.1 and WP_013577257.1

43. Core oligosaccharide lipid A:hexadecanoate transferase (n-C16:0) (extracellular membrane)
   Core oligosaccharide lipid A + H+ + Hexadecanoate (n-C16:0) => H2O + Hepta-acylated core oligosaccharide lipid A (E. coli)  (extracellular space)
   Genes: WP_013576705.1

44. Lipid A transport via ABC system (periplasm)
   ATP [cytosol] + H2O [cytosol] + KDO(2)-lipid (A) [cytosol] => ADP [cytosol] + H+ [cytosol] + Phosphate [cytosol] + KDO(2)-lipid (A) [periplasm]
   Genes: WP_013574837.1 or WP_015690026.1

45. Lipid A transport via ABC system (periplasm to extracellular)
   ATP [cytosol] + H2O [cytosol] + KDO(2)-lipid (A) [periplasm] => ADP [cytosol] + H+ [cytosol] + Phosphate [cytosol] + KDO(2)-lipid (A) [extracellular space]
   Genes: WP_013577144.1 and WP_013577145.1 and WP_013577255.1 and WP_013577256.1 and WP_013577257.1

46. Lipid A:hexadecanoate transferase (n-C16:0) (extracellular membrane)
   H+ + Hexadecanoate (n-C16:0) + KDO(2)-lipid (A) => H2O + Hepta-acylated KDO(2)-lipid (A)  (extracellular space)
   Genes: WP_013576705.1

47. Phosphoethanolamine transferase (c-C16:1)
   KDO(2)-lipid (A) + Phosphatidylethanolamine (dihexadec-9enoyl, n-C16:1) => 1,2-Diacyl-sn-glycerol (dihexadec-9-enoyl, n-C16:1) + Phosphoethanolamine KDO(2)-lipid (A)  (periplasm)
   Genes: WP_013573433.1

48. Phosphoethanolamine lipid A transport via ABC system (periplasm to extracellular)
   ATP [cytosol] + H2O [cytosol] + Phosphoethanolamine KDO(2)-lipid (A) [periplasm] => ADP [cytosol] + H+ [cytosol] + Phosphate [cytosol] + Phosphoethanolamine KDO(2)-lipid (A) [extracellular space]
   Genes: WP_013577144.1 and WP_013577145.1 and WP_013577255.1 and WP_013577256.1 and WP_013577257.1

49. Phosphoethanolamine transferase (c-C16:1)
   KDO(2)-lipid (A) + Phosphatidylethanolamine (dioctadec-11-enoyl, n-C18:1) => 1,2-Diacyl-sn-glycerol (dioctadec-11-enoyl, n-C18:1) + Phosphoethanolamine KDO(2)-lipid (A)  (periplasm)
   Genes: WP_013573433.1

50. Endotoxin Synthesis (palmitoleoyl ACP)
   Cis-hexadec-9-enoyl-[acyl-carrier protein] (n-C16:1) + KDO(2)-lipid IV(A) => Acyl carrier protein + KDO(2)-lipid IV(A) with palmitoleoyl  (cytosol)

51. Endotoxin Synthesis (myristoyl transferase)
   KDO(2)-lipid IV(A) with palmitoleoyl + Myristoyl-ACP (n-C14:0ACP) => Acyl carrier protein + Cold adapted KDO(2)-lipid (A)  (cytosol)
   Genes: WP_013575308.1

52. Lipid (cold) A transport via ABC system (periplasm)
   ATP [cytosol] + H2O [cytosol] + Cold adapted KDO(2)-lipid (A) [cytosol] => ADP [cytosol] + H+ [cytosol] + Phosphate [cytosol] + Cold adapted KDO(2)-lipid (A) [periplasm]
   Genes: WP_013574837.1

53. Cold lipid A transport via ABC system (periplasm to extracellular)
   ATP [cytosol] + H2O [cytosol] + Cold adapted KDO(2)-lipid (A) [periplasm] => ADP [cytosol] + H+ [cytosol] + Phosphate [cytosol] + Cold adapted KDO(2)-lipid (A) [extracellular space]
   Genes: WP_013577144.1 and WP_013577145.1 and WP_013577255.1 and WP_013577256.1 and WP_013577257.1

54. Sedoheptulose 7-phosphate isomerase, EC 5.3.1.28
   Sedoheptulose 7-phosphate => D-Glycero-D-manno-heptose 7-phosphate  (cytosol)
   Genes: WP_013574283.1 or WP_013576713.1 or WP_013577230.1

55. D-glycero-D-manno-heptose 7-phosphate kinase
   ATP + D-Glycero-D-manno-heptose 7-phosphate => ADP + D-Glycero-D-manno-heptose 1,7-bisphosphate + H+  (cytosol)

56. D-glycero-D-manno-heptose 1,7-bisphosphate phosphatase
   D-Glycero-D-manno-heptose 1,7-bisphosphate + H2O => D-Glycero-D-manno-heptose 1-phosphate + Phosphate  (cytosol)
   Genes: WP_013574225.1

57. D-glycero-D-manno-hepose 1-phosphate adenyltransferase, EC 2.7.7.70
   ATP + D-Glycero-D-manno-heptose 1-phosphate + H+ => ADP-D-glycero-D-manno-heptose + Diphosphate  (cytosol)

58. ADP-D-glycero-D-manno-heptose epimerase, EC 5.1.3.20
   ADP-D-glycero-D-manno-heptose => ADP-L-glycero-D-manno-heptose  (cytosol)
   Genes: WP_013577612.1

59. UDP-glucuronate C-4'' decarboxylase, EC 1.1.1.305
   NAD+ + UDP-D-glucuronate => CO2 + NADH + UDP-4-keto-pyranose  (cytosol)
   Genes: WP_013576123.1

60. UDP-4''-ketopentose:UDP-4-amino-4-deoxy-L-arabinose aminotransferase, EC 2.6.1.87
   L-Glutamate + UDP-4-keto-pyranose <=> 2-Oxoglutarate + Uridine 5''-diphospho-{beta}-4-deoxy-4-amino-L-arabinose  (cytosol)
   Genes: WP_013576125.1

61. UDP-L-Ara4N formyltransferase, EC 2.1.2.13
   10-Formyltetrahydrofolate + Uridine 5''-diphospho-{beta}-4-deoxy-4-amino-L-arabinose => H+ + 5,6,7,8-Tetrahydrofolate + Uridine 5''-diphospho-{beta}-4-deoxy-4-formamido-L-arabinose  (cytosol)
   Genes: WP_013576123.1

Genes: WP_013577144.1, WP_013577145.1, WP_013577255.1, WP_013577256.1, WP_013577257.1, WP_013577612.1, WP_013574837.1, WP_013574653.1, WP_013577617.1, WP_013577527.1, WP_013577534.1, WP_013577529.1, WP_013576269.1, WP_013575308.1, WP_015690081.1, WP_013577620.1, WP_013577616.1, WP_013574225.1, WP_013577614.1, WP_013577613.1, WP_013578169.1, WP_013577619.1, WP_013578170.1, WP_013574843.1, WP_013577254.1, WP_015689950.1, WP_013576121.1, WP_015690026.1, WP_013576705.1, WP_013574206.1, WP_013577621.1, WP_013573433.1, WP_013574499.1, WP_013574283.1, WP_013576713.1, WP_013577230.1, WP_013574838.1, WP_013574203.1, WP_013574205.1, WP_015690190.1, WP_013576123.1, WP_013576125.1, WP_015690467.1, WP_013576120.1, WP_015690171.1, WP_013576122.1, WP_013576124.1, WP_015690296.1

Subsystem: Lipopolysaccharide Biosynthesis / Recycling